PHAs Metabolism in an organism or community that the file does not name
Subsystem of SRR9206183.asm1 (Gibbons-Lab/2021_microbiome_course_data), a genome-scale metabolic model of an organism or community that the file does not name. It holds 95 reactions and 3 genes.
The model file names no subsystems; reactions are grouped by the subsystem or pathway that their identifiers have in BiGG, VMH, KEGG or MetaCyc, so a group may be only a fragment of its pathway.

- (R)-3-Hydroxyoctanoyl-[acyl-carrier protein] + Coenzyme A ⇌ Acyl carrier protein + (R)-Hydroxyoctanoyl-CoA in the cytosol. 3 Hydroxyacyl ACPCoA Transacylase, no gene assigned.
- (R)-Hydroxyoctanoyl-CoA ⇌ H2O + Trans-Oct-2-enoyl-CoA in the cytosol. 3 hydroxyacyl Coa dehydratase   3R  3 hydroxyoctanoyl CoA, encoded by k141_121_58.
- (R)-Hydroxyoctanoyl-CoA + H2O → 3 hydroxyoctanoic acid + Coenzyme A + H+ in the cytosol. R hydroxy acyl CoA thioesterase  C80, no gene assigned.
- 3 hydroxyoctanoic acid + ATP + Coenzyme A → (R)-Hydroxyoctanoyl-CoA + AMP + Diphosphate in the cytosol. R 3 Hydroxyacid Acyl CoA Synthetase  C80, encoded by k141_114_23.
- 3-Oxooctanoyl-CoA + H+ + Nicotinamide adenine dinucleotide phosphate - reduced ⇌ (R)-Hydroxyoctanoyl-CoA + Nicotinamide adenine dinucleotide phosphate in the cytosol. 3R  3 Hydroxyacyl CoANADP oxidoreductase (EC 1.1.1.36), encoded by k141_41_36.
- ATP + (R)-3-Hydroxybutanoate + Coenzyme A → (R)-3-Hydroxybutyryl-CoA + AMP + Diphosphate in the cytosol. R 3 Hydroxyacid Acyl CoA Synthetase  C40, encoded by k141_114_23.
- 3-Oxodecanoyl-CoA + H+ + Nicotinamide adenine dinucleotide phosphate - reduced ⇌ (R)-Hydroxydecanoyl-CoA + Nicotinamide adenine dinucleotide phosphate in the cytosol. 3R  3 Hydroxyacyl CoANADP oxidoreductase (EC 1.1.1.36), encoded by k141_41_36.
- (R)-Hydroxydecanoyl-CoA ⇌ Trans-Dec-2-enoyl-CoA + H2O in the cytosol. 3 hydroxyacyl Coa dehydratase   3R  3 hydroxydecanoyl CoA, encoded by k141_121_58.
- (R)-Hydroxydecanoyl-CoA + H2O → 3 hydroxydecanoic acid + Coenzyme A + H+ in the cytosol. R hydroxy acyl CoA thioesterase  C100, no gene assigned.
- 3 hydroxydecanoic acid + ATP + Coenzyme A → (R)-Hydroxydecanoyl-CoA + AMP + Diphosphate in the cytosol. R 3 Hydroxyacid Acyl CoA Synthetase  C100, encoded by k141_114_23.
- 3 oxo 4Z decenoyl CoA + H+ + Nicotinamide adenine dinucleotide phosphate - reduced ⇌ 3 Hydroxy 4Z decenoyl CoA + Nicotinamide adenine dinucleotide phosphate in the cytosol. 3R  3 Hydroxyacyl CoANADP oxidoreductase, encoded by k141_41_36.
- 3 Hydroxy 4Z decenoyl CoA ⇌ 2 trans 4 cis decadienoyl CoA + H2O in the cytosol. 3 hydroxyacyl Coa dehydratase   R  3 hydroxy  4Z  decenyl CoA, encoded by k141_121_58.
- 3 Hydroxy 4Z decenoyl CoA + H2O → 3 Hydroxy 4Z decenic acid + Coenzyme A + H+ in the cytosol. R hydroxy phenyl acyl CoA thioesterase  C101, no gene assigned.
- 3 Hydroxy 4Z decenic acid + ATP + Coenzyme A → 3 Hydroxy 4Z decenoyl CoA + AMP + Diphosphate in the cytosol. R 3 Hydroxyacid Acyl CoA Synthetase  C101, encoded by k141_114_23.
- 3-Oxododecanoyl-CoA + H+ + Nicotinamide adenine dinucleotide phosphate - reduced ⇌ (R)-3-Hydroxydodecanoyl-CoA + Nicotinamide adenine dinucleotide phosphate in the cytosol. R  Hydroxyacyl CoANADP oxidoreductase, encoded by k141_41_36.
- (R)-3-Hydroxydodecanoyl-CoA ⇌ Trans-Dodec-2-enoyl-CoA + H2O in the cytosol. 3 hydroxyacyl Coa dehydratase   3R  3 hydroxydodecanoyl CoA, encoded by k141_121_58.
- (R)-3-Hydroxydodecanoyl-CoA + H2O → 3 Hydroxydodecanoic acid + Coenzyme A + H+ in the cytosol. R hydroxy acyl CoA thioesterase  C120, no gene assigned.
- 3 Hydroxydodecanoic acid + ATP + Coenzyme A → (R)-3-Hydroxydodecanoyl-CoA + AMP + Diphosphate in the cytosol. R 3 Hydroxyacid Acyl CoA Synthetase  C120, encoded by k141_114_23.
- 3 oxo 5Z dodedecenyl CoA + H+ + Nicotinamide adenine dinucleotide phosphate - reduced ⇌ (R)-Hydroxydodecanoyl-5-en-CoA + Nicotinamide adenine dinucleotide phosphate in the cytosol. R  Hydroxyacyl CoANADP oxidoreductase, encoded by k141_41_36.
- (R)-Hydroxydodecanoyl-5-en-CoA ⇌ Trans cis dodedeca 2 5 dienoyl CoA + H2O in the cytosol. 3 hydroxyacyl Coa dehydratase   3R  3 hydroxy  5Z  dodedecenyl CoA, encoded by k141_121_58.
- (R)-Hydroxydodecanoyl-5-en-CoA + H2O → 3 Hydroxydodecanoic 5 en acid + Coenzyme A + H+ in the cytosol. R hydroxy acyl CoA thioesterase  C121, no gene assigned.
- 3 Hydroxydodecanoic 5 en acid + ATP + Coenzyme A → (R)-Hydroxydodecanoyl-5-en-CoA + AMP + Diphosphate in the cytosol. R 3 Hydroxyacid Acyl CoA Synthetase  C121, encoded by k141_114_23.
- 3 oxo 6Z dodedecenyl CoA + H+ + Nicotinamide adenine dinucleotide phosphate - reduced ⇌ 3 hydroxy 6Z dodedecenyl CoA + Nicotinamide adenine dinucleotide phosphate in the cytosol. R  Hydroxyacyl CoANADP oxidoreductase, encoded by k141_41_36.
- 3 hydroxy 6Z dodedecenyl CoA ⇌ Trans cis dodedec 2 6 dienoyl CoA + H2O in the cytosol. 3 hydroxyacyl Coa dehydratase   R  3 hydroxy  6Z  dodedecenyl CoA, encoded by k141_121_58.
- 3 hydroxy 6Z dodedecenyl CoA + H2O → 3 Hydroxydodecanoic 6 en acid + Coenzyme A + H+ in the cytosol. R hydroxy acyl CoA thioesterase  C121d6, no gene assigned.
- 3 Hydroxydodecanoic 6 en acid + ATP + Coenzyme A → 3 hydroxy 6Z dodedecenyl CoA + AMP + Diphosphate in the cytosol. R 3 Hydroxyacid Acyl CoA Synthetase  C121d6, encoded by k141_114_23.
- 3-Oxotetradecanoyl-CoA + H+ + Nicotinamide adenine dinucleotide phosphate - reduced ⇌ (R)-3-hydroxytetradecanoyl-coa + Nicotinamide adenine dinucleotide phosphate in the cytosol. 3R  3 Hydroxyacyl CoANADP oxidoreductase (EC 1.1.1.36), encoded by k141_41_36.
- (R)-3-hydroxytetradecanoyl-coa ⇌ H2O + Trans-Tetradec-2-enoyl-CoA in the cytosol. 3 hydroxyacyl Coa dehydratase   3R  3 hydroxytetradecanoyl CoA, encoded by k141_121_58.
- (R)-3-hydroxytetradecanoyl-coa + H2O → 3 Hydroxytetradecanoic acid + Coenzyme A + H+ in the cytosol. R hydroxy acyl CoA thioesterase  C140, no gene assigned.
- 3 Hydroxytetradecanoic acid + ATP + Coenzyme A → (R)-3-hydroxytetradecanoyl-coa + AMP + Diphosphate in the cytosol. R 3 Hydroxyacid Acyl CoA Synthetase  C140, encoded by k141_114_23.
- 3 oxo 5Z tetradecenyl CoA + H+ + Nicotinamide adenine dinucleotide phosphate - reduced ⇌ 3 hydroxy 5Z tetradecenyl CoA + Nicotinamide adenine dinucleotide phosphate in the cytosol. R  Hydroxyacyl CoANADP oxidoreductase, encoded by k141_41_36.
- 3 hydroxy 5Z tetradecenyl CoA ⇌ H2O + Trans cis tetradeca 2 5 dienoyl CoA in the cytosol. 3 hydroxyacyl Coa dehydratase   3R  3 hydroxy  5Z  tetradecenyl CoA, encoded by k141_121_58.
- 3 hydroxy 5Z tetradecenyl CoA + H2O → 3 hydroxy 5Z tetradecenic acid + Coenzyme A + H+ in the cytosol. R hydroxy acyl CoA thioesterase  C141, no gene assigned.
- 3 hydroxy 5Z tetradecenic acid + ATP + Coenzyme A → 3 hydroxy 5Z tetradecenyl CoA + AMP + Diphosphate in the cytosol. R 3 Hydroxyacid Acyl CoA Synthetase  C141, encoded by k141_114_23.
- 3 oxo 7Z tetradecenyl CoA + H+ + Nicotinamide adenine dinucleotide phosphate - reduced ⇌ (R)-3-hydroxy-cis-myristol-7-eoyl-CoA + Nicotinamide adenine dinucleotide phosphate in the cytosol. R  Hydroxyacyl CoANADP oxidoreductase, encoded by k141_41_36.
- (R)-3-hydroxy-cis-myristol-7-eoyl-CoA ⇌ H2O + Trans cis tetradeca 2 7 dienoyl CoA in the cytosol. 3 hydroxyacyl Coa dehydratase   3R  3 hydroxy  7Z  tetradecenyl CoA, encoded by k141_121_58.
- (R)-3-hydroxy-cis-myristol-7-eoyl-CoA + H2O → 3 hydroxy cis myristol 7 en + Coenzyme A + H+ in the cytosol. R hydroxy acyl CoA thioesterase  C141, no gene assigned.
- 3 hydroxy cis myristol 7 en + ATP + Coenzyme A → (R)-3-hydroxy-cis-myristol-7-eoyl-CoA + AMP + Diphosphate in the cytosol. R 3 Hydroxyacid Acyl CoA Synthetase  C141, encoded by k141_114_23.
- 3 oxo 5Z 8Z tetradec dienyl CoA + H+ + Nicotinamide adenine dinucleotide phosphate - reduced ⇌ 3 hydroxy 5Z 8Z tetradecedienyl CoA + Nicotinamide adenine dinucleotide phosphate in the cytosol. R  Hydroxyacyl CoANADP oxidoreductase, encoded by k141_41_36.
- 3 hydroxy 5Z 8Z tetradecedienyl CoA ⇌ H2O + Trans cis cis tetradec 2 5 8 trienoyl CoA in the cytosol. 3 hydroxyacyl Coa dehydratase   3R  3 hydroxy 5Z 8Z  tetradecedienyl CoA, encoded by k141_121_58.
- 3 hydroxy 5Z 8Z tetradecedienyl CoA + H2O → 3 hydroxy 5Z 8Z tetradecedienic acid + Coenzyme A + H+ in the cytosol. R hydroxy acyl CoA thioesterase  C142, no gene assigned.
- 3 hydroxy 5Z 8Z tetradecedienic acid + ATP + Coenzyme A → 3 hydroxy 5Z 8Z tetradecedienyl CoA + AMP + Diphosphate in the cytosol. R 3 Hydroxyacid Acyl CoA Synthetase  C142, encoded by k141_114_23.
- 3-Oxohexanoyl-CoA + H+ + Nicotinamide adenine dinucleotide phosphate - reduced ⇌ (R)-Hydroxyhexanoyl-CoA + Nicotinamide adenine dinucleotide phosphate in the cytosol. 3R  3 Hydroxyacyl CoANADP oxidoreductase (EC 1.1.1.36), encoded by k141_41_36.
- (R)-Hydroxyhexanoyl-CoA ⇌ H2O + Trans-Hex-2-enoyl-CoA in the cytosol. 3 hydroxyacyl Coa dehydratase   3R  3 hydroxyhexanoyl CoA, encoded by k141_121_58.
- (R)-Hydroxyhexanoyl-CoA + H2O → 3 hydroxyhexanoic acid + Coenzyme A + H+ in the cytosol. R hydroxy acyl CoA thioesterase  C60, no gene assigned.
- 3 hydroxyhexanoic acid + ATP + Coenzyme A → (R)-Hydroxyhexanoyl-CoA + AMP + Diphosphate in the cytosol. R 3 Hydroxyacid Acyl CoA Synthetase  C60, encoded by k141_114_23.
- 3 oxoheptanoyl CoA + H+ + Nicotinamide adenine dinucleotide phosphate - reduced ⇌ 3 Hydroxyheptanoyl CoA + Nicotinamide adenine dinucleotide phosphate in the cytosol. 3R  3 Hydroxyacyl CoANADP oxidoreductase, encoded by k141_41_36.
- 3 Hydroxyheptanoyl CoA ⇌ H2O + Hep 2 enoyl CoA in the cytosol. 3 hydroxyacyl Coa dehydratase   3R  3 hydroxyheptanoyl CoA, encoded by k141_121_58.
- 3 Hydroxyheptanoyl CoA + H2O → 3 hydroxyheptanoic acid + Coenzyme A + H+ in the cytosol. R hydroxy acyl CoA thioesterase  C70, no gene assigned.
- 3 hydroxyheptanoic acid + ATP + Coenzyme A → 3 Hydroxyheptanoyl CoA + AMP + Diphosphate in the cytosol. R 3 Hydroxyacid Acyl CoA Synthetase  C70, encoded by k141_114_23.
- 3 Oxononanoyl CoA + H+ + Nicotinamide adenine dinucleotide phosphate - reduced ⇌ 3 Hydroxynonanoyl CoA + Nicotinamide adenine dinucleotide phosphate in the cytosol. 3R  3 Hydroxyacyl CoANADP oxidoreductase, encoded by k141_41_36.
- 3 Hydroxynonanoyl CoA ⇌ H2O + Nona 2 enoyl CoA in the cytosol. 3 hydroxyacyl Coa dehydratase   3R  3 hydroxynonanoyl CoA, encoded by k141_121_58.
- 3 Hydroxynonanoyl CoA + H2O → 3 hydroxynonanoic acid + Coenzyme A + H+ in the cytosol. R hydroxy acyl CoA thioesterase  C90, no gene assigned.
- 3 hydroxynonanoic acid + ATP + Coenzyme A → 3 Hydroxynonanoyl CoA + AMP + Diphosphate in the cytosol. R 3 Hydroxyacid Acyl CoA Synthetase  C90, encoded by k141_114_23.
- 3 Oxophenyldecanoyl CoA + H+ + Nicotinamide adenine dinucleotide phosphate - reduced ⇌ 3 Hydroxyphenyldecanoyl CoA + Nicotinamide adenine dinucleotide phosphate in the cytosol. R  Hydroxyacyl CoANADP oxidoreductase, encoded by k141_41_36.
- 3 Hydroxyphenyldecanoyl CoA ⇌ H2O + Phenyl deca 2 enoyl CoA in the cytosol. 3 hydroxyacyl Coa dehydratase   3R  3 hydroxyphenyldecanoyl CoA, encoded by k141_121_58.
- 3 Hydroxyphenyldecanoyl CoA + H2O → 3 Hydroxy 10 phenyldecanoic acid + Coenzyme A + H+ in the cytosol. R hydroxy phenyl acyl CoA thioesterase  Phenyl C100, no gene assigned.
- 3 Hydroxy 10 phenyldecanoic acid + ATP + Coenzyme A → 3 Hydroxyphenyldecanoyl CoA + AMP + Diphosphate in the cytosol. R 3 Hydroxyacid Acyl CoA Synthetase  Phenyl C100, encoded by k141_114_23.
- 3 Oxophenylbutanoyl CoA + H+ + Nicotinamide adenine dinucleotide phosphate - reduced ⇌ 3 Hydroxyphenylbutanoyl CoA + Nicotinamide adenine dinucleotide phosphate in the cytosol. R  Hydroxyacyl CoANADP oxidoreductase, encoded by k141_41_36.
- 3 Hydroxyphenylbutanoyl CoA ⇌ H2O + 4 Phenyl but 2 enoyl CoA in the cytosol. 3 hydroxyacyl Coa dehydratase   3R  3 hydroxyphenylbutanoyl CoA, encoded by k141_121_58.
- 3 Hydroxyphenylbutanoyl CoA + H2O → 3 Hydroxyphenylbutanoic acid + Coenzyme A + H+ in the cytosol. R hydroxy phenyl acyl CoA thioesterase  Phenyl C40, no gene assigned.
- 3 Hydroxyphenylbutanoic acid + ATP + Coenzyme A → 3 Hydroxyphenylbutanoyl CoA + AMP + Diphosphate in the cytosol. R 3 Hydroxyacid Acyl CoA Synthetase  Phenyl C40, encoded by k141_114_23.
- 3 Oxophenylpentanoyl CoA + H+ + Nicotinamide adenine dinucleotide phosphate - reduced ⇌ 3 Hydroxyphenylpentanoyl CoA + Nicotinamide adenine dinucleotide phosphate in the cytosol. R  Hydroxyacyl CoANADP oxidoreductase, encoded by k141_41_36.
- 3 Hydroxyphenylpentanoyl CoA ⇌ H2O + Phenyl pent 2 enoyl CoA in the cytosol. 3 hydroxyacyl Coa dehydratase   3R  3 hydroxyphenylpentanoyl CoA, encoded by k141_121_58.
- 3 Hydroxyphenylpentanoyl CoA + H2O → 3 Hydroxy 5 phenylpentanoic acic + Coenzyme A + H+ in the cytosol. R hydroxy phenyl acyl CoA thioesterase  Phenyl C50, no gene assigned.
- 3 Hydroxy 5 phenylpentanoic acic + ATP + Coenzyme A → 3 Hydroxyphenylpentanoyl CoA + AMP + Diphosphate in the cytosol. R 3 Hydroxyacid Acyl CoA Synthetase  Phenyl C50, encoded by k141_114_23.
- 3 Oxophenylhexanoyl CoA + H+ + Nicotinamide adenine dinucleotide phosphate - reduced ⇌ 3 Hydroxyphenylhexanoyl CoA + Nicotinamide adenine dinucleotide phosphate in the cytosol. R  Hydroxyacyl CoANADP oxidoreductase, encoded by k141_41_36.
- 3 Hydroxyphenylhexanoyl CoA ⇌ H2O + Phenyl hexa 2 enoyl CoA in the cytosol. 3 hydroxyacyl Coa dehydratase   3R  3 hydroxyphenylhexanoyl CoA, encoded by k141_121_58.
- 3 Hydroxyphenylhexanoyl CoA + H2O → 3 Hydroxy 6 phenylhexanoic acid + Coenzyme A + H+ in the cytosol. R hydroxy phenyl acyl CoA thioesterase  Phenyl C60, no gene assigned.
- 3 Hydroxy 6 phenylhexanoic acid + ATP + Coenzyme A → 3 Hydroxyphenylhexanoyl CoA + AMP + Diphosphate in the cytosol. R 3 Hydroxyacid Acyl CoA Synthetase  Phenyl C60, encoded by k141_114_23.
- 3 Oxophenylheptanoyl CoA + H+ + Nicotinamide adenine dinucleotide phosphate - reduced ⇌ 3 Hydroxyphenylheptanoyl CoA + Nicotinamide adenine dinucleotide phosphate in the cytosol. R  Hydroxyacyl CoANADP oxidoreductase, encoded by k141_41_36.
- 3 Hydroxyphenylheptanoyl CoA ⇌ H2O + Phenyl hepta 2 enoyl CoA in the cytosol. 3 hydroxyacyl Coa dehydratase   3R  3 hydroxyphenylheptanoyl CoA, encoded by k141_121_58.
- 3 Hydroxyphenylheptanoyl CoA + H2O → 3 Hydroxy 7 phenylheptanoic acid + Coenzyme A + H+ in the cytosol. R hydroxy phenyl acyl CoA thioesterase  Phenyl C70, no gene assigned.
- 3 Hydroxy 7 phenylheptanoic acid + ATP + Coenzyme A → 3 Hydroxyphenylheptanoyl CoA + AMP + Diphosphate in the cytosol. R 3 Hydroxyacid Acyl CoA Synthetase  Phenyl C70, encoded by k141_114_23.
- 3 Oxophenyloctanoyl CoA + H+ + Nicotinamide adenine dinucleotide phosphate - reduced ⇌ 3 Hydroxyphenyloctanoyl CoA + Nicotinamide adenine dinucleotide phosphate in the cytosol. R  Hydroxyacyl CoANADP oxidoreductase, encoded by k141_41_36.
- 3 Hydroxyphenyloctanoyl CoA ⇌ H2O + Phenyl octa 2 enoyl CoA in the cytosol. 3 hydroxyacyl Coa dehydratase   3R  3 hydroxyphenyloctanoyl CoA, encoded by k141_121_58.
- 3 Hydroxyphenyloctanoyl CoA + H2O → 3 Hydroxy 8 phenyloctanoic acid + Coenzyme A + H+ in the cytosol. R hydroxy phenyl acyl CoA thioesterase  Phenyl C80, no gene assigned.
- 3 Hydroxy 8 phenyloctanoic acid + ATP + Coenzyme A → 3 Hydroxyphenyloctanoyl CoA + AMP + Diphosphate in the cytosol. R 3 Hydroxyacid Acyl CoA Synthetase  Phenyl C80, encoded by k141_114_23.
- 3 Oxophenylnonanoyl CoA + H+ + Nicotinamide adenine dinucleotide phosphate - reduced ⇌ 3 Hydroxyphenylnonanoyl CoA + Nicotinamide adenine dinucleotide phosphate in the cytosol. R  Hydroxyacyl CoANADP oxidoreductase, encoded by k141_41_36.
- 3 Hydroxyphenylnonanoyl CoA ⇌ H2O + Phenyl nona 2 enoyl CoA in the cytosol. 3 hydroxyacyl Coa dehydratase   3R  3 hydroxyphenylnonanoyl CoA, encoded by k141_121_58.
- 3 Hydroxyphenylnonanoyl CoA + H2O → 3 Hydroxy 9 phenylnonanoic acid + Coenzyme A + H+ in the cytosol. R hydroxy phenyl acyl CoA thioesterase  Phenyl C90, no gene assigned.
- 3 Hydroxy 9 phenylnonanoic acid + ATP + Coenzyme A → 3 Hydroxyphenylnonanoyl CoA + AMP + Diphosphate in the cytosol. R 3 Hydroxyacid Acyl CoA Synthetase  Phenyl C90, encoded by k141_114_23.
- 3 Oxo 6 acetylthiohexanoyl CoA + H+ + Nicotinamide adenine dinucleotide phosphate - reduced ⇌ 3 Hydroxy 6 acetylthiohexanoyl CoA + Nicotinamide adenine dinucleotide phosphate in the cytosol. R  Hydroxyacyl CoANADP oxidoreductase, encoded by k141_41_36.
- 3 Hydroxy 6 acetylthiohexanoyl CoA ⇌ 6 acetylthiohex 2 enoyl CoA + H2O in the cytosol. 3 hydroxyacyl Coa dehydratase   3R  3 hydroxy 6 acetylthiohexanoyl CoA, encoded by k141_121_58.
- 3 Hydroxy 6 acetylthiohexanoyl CoA + H2O → 3 Hydroxy 6acetylthiohexanoic acid + Coenzyme A + H+ in the cytosol. R hydroxy acetylthio acyl CoA thioesterase  Acetylthio C60, no gene assigned.
- 3 Hydroxy 6acetylthiohexanoic acid + ATP + Coenzyme A → 3 Hydroxy 6 acetylthiohexanoyl CoA + AMP + Diphosphate in the cytosol. R 3 Hydroxyacid Acyl CoA Synthetase  Acetylthio C60, encoded by k141_114_23.
- 3 Hydroxyhexadecanoic acid + ATP + Coenzyme A → 3 Hydroxyhexadecanoyl CoA + AMP + Diphosphate in the cytosol. R 3 Hydroxyacid Acyl CoA Synthetase  C160, encoded by k141_114_23.
- 3 Hydroxyhexadecanoyl CoA ⇌ H2O + Trans-Hexadec-2-enoyl-CoA in the cytosol. 3 hydroxyacyl Coa dehydratase   3R  3 hydroxyhexadecanoyl CoA, encoded by k141_121_58.
- 3 Hydroxyhexadecanoyl CoA + H2O → 3 Hydroxyhexadecanoic acid + Coenzyme A + H+ in the cytosol. R hydroxy acyl CoA thioesterase  C160, no gene assigned.
- 3 Hydroxypentanoic acid + ATP + Coenzyme A → 3 Hydroxpypentoyl CoA + AMP + Diphosphate in the cytosol. R 3 Hydroxyacid Acyl CoA Synthetase  C50, encoded by k141_114_23.
- 3 Hydroxpypentoyl CoA ⇌ H2O + Pent-2-enoyl-CoA in the cytosol. 3 hydroxyacyl Coa dehydratase   3R  3 hydroxypentanoyl CoA, encoded by k141_121_58.
- 3 Hydroxpypentoyl CoA + H2O → 3 Hydroxypentanoic acid + Coenzyme A + H+ in the cytosol. R hydroxy acyl CoA thioesterase  C50, no gene assigned.
- 3 Hydroxy 4 acetylthiobutanoic acid + ATP + Coenzyme A → 3 Hydroxy 4 acetylthiobutanyl CoA + AMP + Diphosphate in the cytosol. R 3 Hydroxyacid Acyl CoA Synthetase  Acetylthio C40, encoded by k141_114_23.
- 3 Hydroxy 4 acetylthiobutanyl CoA ⇌ 4 acetylthiobut 2 enoyl CoA + H2O in the cytosol. 3 hydroxyacyl Coa dehydratase   3R  3 hydroxy 4 acetylthiobutanoyl CoA, encoded by k141_121_58.
- 3 Hydroxy 4 acetylthiobutanyl CoA + H2O → 3 Hydroxy 4 acetylthiobutanoic acid + Coenzyme A + H+ in the cytosol. R hydroxy acetylthio acyl CoA thioesterase  Acetylthio C40, no gene assigned.

Genes: k141_114_23, k141_121_58, k141_41_36